Lactobacillus reuteri DSM 20016 (Tjmoutinho/Lactobacillus): Propanoate metabolism
Organism: Limosilactobacillus reuteri subsp. reuteri JCM 1112 = DSM 20016
9 reactions and 15 genes.
The model file names no subsystems; reactions are grouped by the subsystem or pathway that their identifiers have in BiGG, VMH, KEGG or MetaCyc, so a group may be only a fragment of its pathway.

1. (S)-2-Methyl-3-oxopropanoyl-CoA:pyruvate carboxyltransferase, EC 2.1.3.1
   Pyruvate + D-methylmalonyl-CoA <-> Oxaloacetate + Propionyl-CoA  (cytosol)
   Genes: 557436_._4_._peg_._129

2. Malonyl-CoA:pyruvate carboxytransferase, EC 2.1.3.1
   Pyruvate + Malonyl-CoA <-> Acetyl-CoA + Oxaloacetate  (cytosol)
   Genes: 557436_._4_._peg_._129

3. propanoyl-CoA:phosphate propanoyltransferase, EC 2.3.1.-, 2.3.1.222, 2.3.1.8
   Phosphate + Propionyl-CoA <-> CoA + Propionyl phosphate  (cytosol)
   Genes: 557436_._4_._peg_._410

4. ATP:propanoate phosphotransferase, EC 2.7.2.1, 2.7.2.15
   ATP + Propionate <-> ADP + Propionyl phosphate  (cytosol)
   Genes: 557436_._4_._peg_._1751 or 557436_._4_._peg_._575

5. Propane-1,2-diol hydro-lyase, EC 4.2.1.28
   1,2-Propanediol -> H2O + Propanal  (cytosol)
   Genes: 557436_._4_._peg_._1765 or 557436_._4_._peg_._1763 or 557436_._4_._peg_._1764

6. Propane-1,3-diol:NAD+ 1-oxidoreductase, EC 1.1.1.1, 1.1.1.202
   NADH + H+ + Propanal <-> NAD + Optal  (cytosol)
   Genes: 557436_._4_._peg_._31

7. 3-oxopropanoate:NADP+ oxidoreductase (CoA-malonylating), EC 1.2.1.-, 1.2.1.18, 1.2.1.75
   NADP + CoA + 3-Oxopropanoate <-> NADPH + H+ + Malonyl-CoA  (cytosol)
   Genes: 557436_._4_._peg_._633

8. 2-Hydroxybutyrate:NAD+ oxidoreductase, EC 1.1.1.27
   NAD + 2-Hydroxybutyrate <-> NADH + H+ + 2-Oxobutyrate  (cytosol)
   Genes: 557436_._4_._peg_._1286 or 557436_._4_._peg_._1408 or 557436_._4_._peg_._1926 or 557436_._4_._peg_._202 or 557436_._4_._peg_._729 or 557436_._4_._peg_._915

9. propanoyl-CoA:formate C-propanoyltransferase, EC 2.3.1.-, 2.3.1.54
   CoA + 2-Oxobutyrate -> Formate + Propionyl-CoA  (cytosol)

Genes: 557436_._4_._peg_._129, 557436_._4_._peg_._1765, 557436_._4_._peg_._1763, 557436_._4_._peg_._1764, 557436_._4_._peg_._633, 557436_._4_._peg_._410, 557436_._4_._peg_._1751, 557436_._4_._peg_._575, 557436_._4_._peg_._31, 557436_._4_._peg_._1286, 557436_._4_._peg_._1408, 557436_._4_._peg_._1926, 557436_._4_._peg_._202, 557436_._4_._peg_._729, 557436_._4_._peg_._915